Path2Models BMID000000141331: Biotin metabolism
Organism: Bifidobacterium animalis subsp. lactis (strain AD011)
2 reactions and 1 gene.
The model assigns no subsystems; reactions are grouped by the KEGG pathway of their KEGG reaction, so a group may be only a fragment of its pathway. Arrows are two-way because the pipeline did not curate directions.

reaction | equation | compartment | EC | gene rule | PMID
MNXR48741_i: Biotinyl-5'-AMP:apo-[carboxylase] ligase (AMP-forming) | H(+) + AMP + Holo-[carboxylase] <-> biotinyl-5'-AMP + Apo-[carboxylase] | intracellular | 6.3.4.10, 6.3.4.11, 6.3.4.15, 6.3.4.9 | BLA_0298 | -
MNXR934_i: biotin:CoA ligase (AMP-forming) | H(+) + ATP + biotin <-> diphosphate(3-) + biotinyl-5'-AMP | intracellular | 6.2.1.11, 6.3.4.10, 6.3.4.11, 6.3.4.15, 6.3.4.9 | BLA_0298 | -